D-Arginine and D-ornithine metabolism in Eisenbergiella tayi (metagenomic species pangenome msp_0014)
Subsystem of Gut microbiome atlas model msp_0014, a genome-scale metabolic model of Eisenbergiella tayi (metagenomic species pangenome msp_0014). It holds 5 reactions.
The model file names no subsystems; reactions are grouped by the subsystem or pathway that their identifiers have in BiGG, VMH, KEGG or MetaCyc, so a group may be only a fragment of its pathway.

reaction | equation | compartment | EC | gene rule | PMID
D-Ornithine:oxygen oxidoreductase (deaminating) | H2O + O2 + D-Ornithine -> NH3 + H2O2 + 2-Oxo-5-aminovalerate | cytosol | 1.4.3.3 | - | -
D-Ornithine:2-oxoglutarate aminotransferase | D-Ornithine + 2-Oxo acid <-> H+ + 2-Oxo-5-aminovalerate + D-Amino acid | cytosol | 2.6.1.21 | - | -
D-Arginine:2-oxoglutarate aminotransferase | D-Arginine + 2-Oxo acid <-> H+ + 2-Oxo-5-guanidinopentanoate + D-Amino acid | cytosol | 2.6.1.21 | - | -
D-Arginine:oxygen oxidoreductase (deaminating) | H2O + O2 + D-Arginine -> NH3 + H2O2 + 2-Oxo-5-guanidinopentanoate | cytosol | 1.4.3.3 | - | -
D-threo-2,4-diaminopentanoate:NADP+ oxidoreductase(phosphorylating) | H2O + NADP + 2,4-Diaminopentanoate <-> NADPH + NH3 + H+ + 2-Amino-4-oxopentanoate | cytosol | 1.2.1.12, 1.4.1.12 | - | -